Pyrimidine synthesis in Edwardsiella tarda NBRC 105688
Subsystem of AGORA2 Edwardsiella tarda NBRC 105688, a genome-scale metabolic model of Edwardsiella tarda NBRC 105688, version 2.01. It holds 23 reactions and 29 genes.

1. Carbamoyl-Phosphate Synthase (Glutamine-Hydrolysing) (CBPS), EC 6.3.5.5
   2 ATP + L-glutamine + H2O + Bicarbonate -> 2 ADP + Carbamoyl phosphate + L-glutamate + 2 H+ + phosphate  (cytosol)
   Genes: ET1_RS06645 and ET1_RS06650

2. aspartate carbamoyltransferase (ASPCT), EC 2.1.3.2
   L-aspartate + Carbamoyl phosphate -> N-Carbamoyl-L-aspartate + H+ + phosphate  (cytosol)
   Genes: (ET1_RS11565 or pyrB) or ET1_RS11570

3. Dihydroorotase (DHORTS), EC 3.5.2.3
   (S)-dihydroorotate + H2O <-> N-Carbamoyl-L-aspartate + H+  (cytosol)
   Genes: pyrC or ET1_RS03110

4. CTP Synthase (Glutamine) (CTPS2), EC 6.3.4.2
   ATP + L-glutamine + H2O + UTP -> ADP + CTP + L-glutamate + 2 H+ + phosphate  (cytosol)
   Genes: ET1_RS08090 or (ET1_RS15610 or WP_005297431.1)

5. dihydoorotic acid dehydrogenase (quinone8) (DHORD2), EC 1.3.5.2
   (S)-dihydroorotate + Ubiquinone-8 -> Orotate + Ubiquinol-8  (cytosol)
   Genes: ET1_RS00510

6. Orotidine-5-phosphate pyrophosphate phosphoribosyltransferase (OROTPT), EC 2.4.2.10
   Orotate + 5-Phospho-alpha-D-ribose 1-diphosphate -> Orotidine 5-phosphate + Diphosphate  (cytosol)
   Genes: (pyrE or ET1_RS14335) or (purF or ET1_RS05695)

7. Orotidine-5-Phosphate Decarboxylase (OMPDC), EC 4.1.1.23
   H+ + Orotidine 5-phosphate -> CO2 + UMP  (cytosol)
   Genes: ET1_RS03260 or pyrF

8. dihydroorotic acid (menaquinone-8) (DHORD5), EC 1.3.5.2
   (S)-dihydroorotate + Menaquinone 8 -> Menaquinol 8 + Orotate  (cytosol)
   Genes: ET1_RS00510

9. Uridine Kinase (ATP:Uridine) (URIK1), EC 2.7.1.213, 2.7.1.48
   ATP + Uridine -> ADP + H+ + UMP  (cytosol)
   Genes: ET1_RS00165 or udk or (ET1_RS11130 or WP_005281014.1)

10. cytidine kinase (dCTP:Cytidine) (URIK10), EC 2.7.1.48
   Cytidine + dCTP -> CMP + dCDP + H+  (cytosol)
   Genes: ET1_RS00165 or (WP_005281014.1 or ET1_RS11130)

11. cytidine kinase (dUTP:Cytidine) (URIK11), EC 2.7.1.48
   Cytidine + dUTP -> CMP + dUDP + H+  (cytosol)
   Genes: ET1_RS00165 or (ET1_RS11130 or WP_005281014.1)

12. cytidine kinase (dATP:Cytidine) (URIK12), EC 2.7.1.48
   Cytidine + dATP -> CMP + dADP + H+  (cytosol)
   Genes: ET1_RS00165 or (ET1_RS11130 or WP_005281014.1)

13. cytidine kinase (dGTP:Cytidine) (URIK13), EC 2.7.1.48
   Cytidine + dGTP -> CMP + dGDP + H+  (cytosol)
   Genes: ET1_RS00165 or (ET1_RS11130 or WP_005281014.1)

14. cytidine kinase (dTTP:Cytidine) (URIK14), EC 2.7.1.48
   Cytidine + dTTP -> CMP + dTDP + H+  (cytosol)
   Genes: ET1_RS00165 or (ET1_RS11130 or WP_005281014.1)

15. uridine kinase (GTP:Uridine) (URIK2), EC 2.7.1.48
   GTP + Uridine -> GDP + H+ + UMP  (cytosol)
   Genes: ET1_RS00165 or udk or (ET1_RS11130 or WP_005281014.1)

16. uridine kinase (ITP:Uridine) (URIK3), EC 2.7.1.48
   ITP(3-) + Uridine -> H+ + IDP(3-) + UMP  (cytosol)
   Genes: ET1_RS00165 or udk or (ET1_RS11130 or WP_005281014.1)

17. uridine kinase (UTP:Uridine) (URIK4), EC 2.7.1.48
   Uridine + UTP -> H+ + UDP + UMP  (cytosol)
   Genes: ET1_RS00165 or (ET1_RS11130 or WP_005281014.1)

18. uridine kinase (dCTP:Uridine) (URIK5), EC 2.7.1.48
   dCTP + Uridine -> dCDP + H+ + UMP  (cytosol)
   Genes: ET1_RS00165 or (WP_005281014.1 or ET1_RS11130)

19. uridine kinase (dUTP:Uridine) (URIK6), EC 2.7.1.48
   dUTP + Uridine -> dUDP + H+ + UMP  (cytosol)
   Genes: ET1_RS00165 or (WP_005281014.1 or ET1_RS11130)

20. uridine kinase (dATP:Uridine) (URIK7), EC 2.7.1.48
   dATP + Uridine -> dADP + H+ + UMP  (cytosol)
   Genes: ET1_RS00165 or (WP_005281014.1 or ET1_RS11130)

21. uridine kinase (dGTP:Uridine) (URIK8), EC 2.7.1.48
   dGTP + Uridine -> dGDP + H+ + UMP  (cytosol)
   Genes: ET1_RS00165 or (ET1_RS11130 or WP_005281014.1)

22. uridine kinase (dTTP:Uridine) (URIK9), EC 2.7.1.48
   dTTP + Uridine -> dTDP + H+ + UMP  (cytosol)
   Genes: ET1_RS00165 or (WP_005281014.1 or ET1_RS11130)

23. yUMP synthetase (YUMPS), EC 4.2.1.70
   alpha-D-Ribose 5-phosphate + uracil <-> H2O + Pseudouridine 5-phosphate  (cytosol)
   Genes: (ET1_RS10600 and ET1_RS05665) or (ET1_RS03410 and ET1_RS03165 and ET1_RS01790 and ET1_RS06705 and ET1_RS06155 and ET1_RS12585)

Genes: ET1_RS11565, pyrB, ET1_RS11570, ET1_RS06645, ET1_RS06650, ET1_RS08090, ET1_RS15610, WP_005297431.1, ET1_RS00510, pyrC, ET1_RS03110, ET1_RS03260, pyrF, pyrE, ET1_RS14335, purF, ET1_RS05695, ET1_RS00165, udk, ET1_RS11130, WP_005281014.1, ET1_RS10600, ET1_RS05665, ET1_RS03410, ET1_RS03165, ET1_RS01790, ET1_RS06705, ET1_RS06155, ET1_RS12585